One subsystem of ecModel (Yeast-Species-GEMs, ec_yHMPu5000034710_Kluyveromyces_dobzhanskii_GEM), a genome-scale metabolic model of an organism that the file does not name: 35 reactions and 23 genes.

- 2-oxoglutarate + gamma-aminobutyrate => L-glutamate + succinic semialdehyde in the cytoplasm. 4-aminobutyrate transaminase (EC 2.6.1.19), encoded by A0A0A8LDA0_9SACH.
- H+ + methylglyoxal + NADPH => (S)-lactaldehyde + NADP(+) in the cytoplasm. L-lactaldehyde:NADP+ 1-oxidoreductase (EC 1.1.1.-, 1.1.1.21, 1.1.1.265, 1.1.1.283), encoded by A0A0A8LAC4_9SACH or A0A0A8L6B9_9SACH or A0A0A8L6G1_9SACH or A0A0A8L8J0_9SACH.
- acetate + ATP + CoA => pmet_r_0112 in the cytoplasm. acetyl-CoA synthetase (arm), encoded by A0A0A8L845_9SACH or A0A0A8L7A8_9SACH.
- pmet_r_0112 + 4.1708e-06 prot_A0A0A8L845 => acetyl-CoA + AMP + diphosphate in the cytoplasm. acetyl-CoA synthetase (No1), encoded by A0A0A8L845_9SACH.
- 2 acetyl-CoA => acetoacetyl-CoA + CoA in the cytoplasm. acetyl-CoA C-acetyltransferase (EC 2.3.1.9), encoded by A0A0A8L6J9_9SACH.
- acetoacetyl-CoA + CoA => 2 acetyl-CoA in the cytoplasm. acetyl-CoA C-acetyltransferase (reversible) (EC 2.3.1.9), encoded by A0A0A8L6J9_9SACH.
- acetyl-CoA + ATP + bicarbonate => ADP + H+ + malonyl-CoA + phosphate in the cytoplasm. acetyl-CoA carboxylase, reaction (EC 6.3.4.14), encoded by A0A0A8L907_9SACH and A0A0A8LBQ3_9SACH.
- pmet_r_0112 + 4.1708e-06 prot_A0A0A8L7A8 => acetyl-CoA + AMP + diphosphate in the cytoplasm. acetyl-CoA synthetase (No2), encoded by A0A0A8L7A8_9SACH.
- acetate + ATP + CoA => pmet_r_0113 in the mitochondrion. acetyl-CoA synthetase (arm), encoded by A0A0A8L845_9SACH or A0A0A8L7A8_9SACH.
- 4.1708e-06 prot_A0A0A8L845 [cytoplasm] + pmet_r_0113 [mitochondrion] => acetyl-CoA [mitochondrion] + AMP [mitochondrion] + diphosphate [mitochondrion]. acetyl-CoA synthetase (No1), encoded by A0A0A8L845_9SACH.
- 2 acetyl-CoA => acetoacetyl-CoA + CoA in the mitochondrion. acetyl-CoA C-acetyltransferase (EC 2.3.1.9), encoded by A0A0A8L6J9_9SACH.
- acetoacetyl-CoA + CoA => 2 acetyl-CoA in the mitochondrion. acetyl-CoA C-acetyltransferase (reversible) (EC 2.3.1.9), encoded by A0A0A8L6J9_9SACH.
- acetyl-CoA + ATP + bicarbonate => ADP + H+ + malonyl-CoA + phosphate in the mitochondrion. acetyl-Coa carboxylase (EC 6.3.4.14, 6.4.1.2), encoded by A0A0A8LBQ3_9SACH.
- 4.1708e-06 prot_A0A0A8L7A8 [cytoplasm] + pmet_r_0113 [mitochondrion] => acetyl-CoA [mitochondrion] + AMP [mitochondrion] + diphosphate [mitochondrion]. acetyl-CoA synthetase (No2), encoded by A0A0A8L7A8_9SACH.
- acetate + ATP + CoA => pmet_r_0114 in the nucleus. acetyl-CoA synthetase nuclear (arm), encoded by A0A0A8L845_9SACH or A0A0A8L7A8_9SACH.
- 4.1708e-06 prot_A0A0A8L845 [cytoplasm] + pmet_r_0114 [nucleus] => acetyl-CoA [nucleus] + AMP [nucleus] + diphosphate [nucleus]. acetyl-CoA synthetase nuclear (No1), encoded by A0A0A8L845_9SACH.
- 4.1708e-06 prot_A0A0A8L7A8 [cytoplasm] + pmet_r_0114 [nucleus] => acetyl-CoA [nucleus] + AMP [nucleus] + diphosphate [nucleus]. acetyl-CoA synthetase nuclear (No2), encoded by A0A0A8L7A8_9SACH.
- L-glycine [mitochondrion] + NAD [mitochondrion] + THF [mitochondrion] + 3.0899e-07 prot_A0A0A8L2H2 [cytoplasm] + 3.0899e-07 prot_A0A0A8L4J6 [cytoplasm] + 3.0899e-07 prot_A0A0A8L6L8 [cytoplasm] + 3.0899e-07 prot_A0A0A8L8C1 [cytoplasm] => 5,10-methylenetetrahydrofolate [mitochondrion] + ammonium [mitochondrion] + CO2 [mitochondrion] + NADH [mitochondrion]. glycine cleavage system (No1), encoded by A0A0A8L8C1_9SACH and A0A0A8L2H2_9SACH and A0A0A8L4J6_9SACH and A0A0A8L6L8_9SACH.
- CoA [mitochondrion] + NAD [mitochondrion] + pyruvate [mitochondrion] + 3.9739e-06 prot_A0A0A8L4J6 [cytoplasm] + 3.9739e-06 prot_A0A0A8L6W0 [cytoplasm] + 3.9739e-06 prot_A0A0A8LA70 [cytoplasm] + 3.9739e-06 prot_A0A0A8LAE2 [cytoplasm] + 3.9739e-06 prot_A0A0A8LBQ6 [cytoplasm] => acetyl-CoA [mitochondrion] + CO2 [mitochondrion] + NADH [mitochondrion]. pyruvate dehydrogenase (No1), encoded by A0A0A8LA70_9SACH and A0A0A8LAE2_9SACH and A0A0A8L4J6_9SACH and A0A0A8L6W0_9SACH and A0A0A8LBQ6_9SACH.
- 5,10-methenyl-THF [mitochondrion] + H2O [mitochondrion] + 3.0899e-07 prot_A0A0A8L2H2 [cytoplasm] + 3.0899e-07 prot_A0A0A8L4J6 [cytoplasm] + 3.0899e-07 prot_A0A0A8L6L8 [cytoplasm] + 3.0899e-07 prot_A0A0A8L8C1 [cytoplasm] => 5-formyltetrahydrofolic acid [mitochondrion] + H+ [mitochondrion]. tetrahydrofolate aminomethyltransferase (No1), encoded by A0A0A8L8C1_9SACH and A0A0A8L2H2_9SACH and A0A0A8L4J6_9SACH and A0A0A8L6L8_9SACH.
- 2-methylcitrate => (2S,3R)-3-hydroxybutane-1,2,3-tricarboxylic acid in the mitochondrion. aconitase (EC 4.2.1.79), encoded by A0A0A8L0T5_9SACH.
- (2S,3R)-3-hydroxybutane-1,2,3-tricarboxylic acid => 2-methylcitrate in the mitochondrion. aconitase (reversible) (EC 4.2.1.79), encoded by A0A0A8L0T5_9SACH.
- H+ [mitochondrion] + L-glycine [mitochondrion] + lipoamide [mitochondrion] + 4.2801e-07 prot_A0A0A8L2H2 [cytoplasm] + 4.2801e-07 prot_A0A0A8L4J6 [cytoplasm] + 4.2801e-07 prot_A0A0A8L6L8 [cytoplasm] + 4.2801e-07 prot_A0A0A8L8C1 [cytoplasm] => CO2 [mitochondrion] + S(8)-aminomethyldihydrolipoamide [mitochondrion]. glycine-cleavage complex (lipoamide) (No1), encoded by A0A0A8L8C1_9SACH and A0A0A8L2H2_9SACH and A0A0A8L4J6_9SACH and A0A0A8L6L8_9SACH.
- S(8)-aminomethyldihydrolipoamide [mitochondrion] + THF [mitochondrion] + 3.0899e-07 prot_A0A0A8L2H2 [cytoplasm] + 3.0899e-07 prot_A0A0A8L4J6 [cytoplasm] + 3.0899e-07 prot_A0A0A8L6L8 [cytoplasm] + 3.0899e-07 prot_A0A0A8L8C1 [cytoplasm] => 5,10-methylenetetrahydrofolate [mitochondrion] + ammonium [mitochondrion] + dihydrolipoamide [mitochondrion]. glycine-cleavage system (lipoamide) (No1), encoded by A0A0A8L8C1_9SACH and A0A0A8L2H2_9SACH and A0A0A8L4J6_9SACH and A0A0A8L6L8_9SACH.
- dihydrolipoamide + NAD => pmet_r_0505 in the mitochondrion. glycine-cleavage complex (lipoamide) (arm), encoded by (A0A0A8L8C1_9SACH and A0A0A8L2H2_9SACH and A0A0A8L4J6_9SACH and A0A0A8L6L8_9SACH) or (A0A0A8L705_9SACH and A0A0A8L4J6_9SACH and A0A0A8LBC2_9SACH).
- 3.0899e-07 prot_A0A0A8L2H2 [cytoplasm] + 3.0899e-07 prot_A0A0A8L4J6 [cytoplasm] + 3.0899e-07 prot_A0A0A8L6L8 [cytoplasm] + 3.0899e-07 prot_A0A0A8L8C1 [cytoplasm] + pmet_r_0505 [mitochondrion] => H+ [mitochondrion] + lipoamide [mitochondrion] + NADH [mitochondrion]. glycine-cleavage complex (lipoamide) (No1), encoded by A0A0A8L8C1_9SACH and A0A0A8L2H2_9SACH and A0A0A8L4J6_9SACH and A0A0A8L6L8_9SACH.
- 2-oxoglutarate [mitochondrion] + H+ [mitochondrion] + lipoamide [mitochondrion] + 4.2801e-07 prot_A0A0A8L4J6 [cytoplasm] + 4.2801e-07 prot_A0A0A8L705 [cytoplasm] + 4.2801e-07 prot_A0A0A8LBC2 [cytoplasm] => CO2 [mitochondrion] + S(8)-succinyldihydrolipoamide [mitochondrion]. oxoglutarate dehydrogenase (lipoamide) (No1), encoded by A0A0A8L705_9SACH and A0A0A8L4J6_9SACH and A0A0A8LBC2_9SACH.
- CoA [mitochondrion] + S(8)-succinyldihydrolipoamide [mitochondrion] + 3.0899e-07 prot_A0A0A8L4J6 [cytoplasm] + 3.0899e-07 prot_A0A0A8L705 [cytoplasm] + 3.0899e-07 prot_A0A0A8LBC2 [cytoplasm] => dihydrolipoamide [mitochondrion] + succinyl-CoA [mitochondrion]. oxoglutarate dehydrogenase (dihydrolipoamide S-succinyltransferase) (No1), encoded by A0A0A8L705_9SACH and A0A0A8L4J6_9SACH and A0A0A8LBC2_9SACH.
- ADP [mitochondrion] + phosphate [mitochondrion] + succinyl-CoA [mitochondrion] + 1.382e-06 prot_A0A0A8L7Q7 [cytoplasm] + 1.382e-06 prot_A0A0A8LAN3 [cytoplasm] => ATP [mitochondrion] + CoA [mitochondrion] + succinate [mitochondrion]. succinate-CoA ligase (ADP-forming) (No1), encoded by A0A0A8LAN3_9SACH and A0A0A8L7Q7_9SACH.
- 3.0899e-07 prot_A0A0A8L4J6 [cytoplasm] + pmet_r_0505 [mitochondrion] + 3.0899e-07 prot_A0A0A8L705 [cytoplasm] + 3.0899e-07 prot_A0A0A8LBC2 [cytoplasm] => H+ [mitochondrion] + lipoamide [mitochondrion] + NADH [mitochondrion]. glycine-cleavage complex (lipoamide) (No2), encoded by A0A0A8L705_9SACH and A0A0A8L4J6_9SACH and A0A0A8LBC2_9SACH.
- H+ [mitochondrion] + L-glycine [mitochondrion] + lipoylprotein [mitochondrion] + 3.0899e-07 prot_A0A0A8L2H2 [cytoplasm] + 3.0899e-07 prot_A0A0A8L4J6 [cytoplasm] + 3.0899e-07 prot_A0A0A8L6L8 [cytoplasm] + 3.0899e-07 prot_A0A0A8L8C1 [cytoplasm] => CO2 [mitochondrion] + S(8)-aminomethyldihydrolipoylprotein [mitochondrion]. glycine-cleavage complex (lipoylprotein) (No1), encoded by A0A0A8L8C1_9SACH and A0A0A8L2H2_9SACH and A0A0A8L4J6_9SACH and A0A0A8L6L8_9SACH.
- S(8)-aminomethyldihydrolipoylprotein [mitochondrion] + THF [mitochondrion] + 3.0899e-07 prot_A0A0A8L2H2 [cytoplasm] + 3.0899e-07 prot_A0A0A8L4J6 [cytoplasm] + 3.0899e-07 prot_A0A0A8L6L8 [cytoplasm] + 3.0899e-07 prot_A0A0A8L8C1 [cytoplasm] => 5,10-methylenetetrahydrofolate [mitochondrion] + ammonium [mitochondrion] + dihydrolipoylprotein [mitochondrion]. glycine-cleavage complex (lipoylprotein) (No1), encoded by A0A0A8L8C1_9SACH and A0A0A8L2H2_9SACH and A0A0A8L4J6_9SACH and A0A0A8L6L8_9SACH.
- dihydrolipoylprotein [mitochondrion] + NAD [mitochondrion] + 3.0899e-07 prot_A0A0A8L2H2 [cytoplasm] + 3.0899e-07 prot_A0A0A8L4J6 [cytoplasm] + 3.0899e-07 prot_A0A0A8L6L8 [cytoplasm] + 3.0899e-07 prot_A0A0A8L8C1 [cytoplasm] => H+ [mitochondrion] + lipoylprotein [mitochondrion] + NADH [mitochondrion]. glycine-cleavage complex (lipoylprotein) (No1), encoded by A0A0A8L8C1_9SACH and A0A0A8L2H2_9SACH and A0A0A8L4J6_9SACH and A0A0A8L6L8_9SACH.
- ATP [mitochondrion] + CoA [mitochondrion] + itaconate [mitochondrion] + 4.7241e-06 prot_A0A0A8L7Q7 [cytoplasm] + 4.7241e-06 prot_A0A0A8LAN3 [cytoplasm] => ADP [mitochondrion] + itaconyl-CoA [mitochondrion] + phosphate [mitochondrion]. itaconate-CoA ligase (ADP-forming) (No1), encoded by A0A0A8LAN3_9SACH and A0A0A8L7Q7_9SACH.
- ADP [mitochondrion] + itaconyl-CoA [mitochondrion] + phosphate [mitochondrion] + 1.2626e-05 prot_A0A0A8L7Q7 [cytoplasm] + 1.2626e-05 prot_A0A0A8LAN3 [cytoplasm] => ATP [mitochondrion] + CoA [mitochondrion] + itaconate [mitochondrion]. itaconate-CoA ligase (ADP-forming) (reversible) (No1), encoded by A0A0A8LAN3_9SACH and A0A0A8L7Q7_9SACH.

Genes: A0A0A8LDA0_9SACH, A0A0A8L6J9_9SACH, A0A0A8LBQ3_9SACH, A0A0A8L907_9SACH, A0A0A8L0T5_9SACH, A0A0A8LAC4_9SACH, A0A0A8L6B9_9SACH, A0A0A8L6G1_9SACH, A0A0A8L8J0_9SACH, A0A0A8L845_9SACH, A0A0A8L7A8_9SACH, A0A0A8L8C1_9SACH, A0A0A8L2H2_9SACH, A0A0A8L4J6_9SACH, A0A0A8L6L8_9SACH, A0A0A8L705_9SACH, A0A0A8LBC2_9SACH, A0A0A8LAN3_9SACH, A0A0A8L7Q7_9SACH, A0A0A8LA70_9SACH, A0A0A8LAE2_9SACH, A0A0A8L6W0_9SACH, A0A0A8LBQ6_9SACH

Subsystem: Propanoate metabolism